A KEGG organism pathway
Organism: Planctellipticum variicoloris (Prokaryotes > Bacteria > Planctomycetota > Planctellipticum)
Derived from the reference map by orthology, which does not show that the pathway is active here.

## Reactions
  Hydroxylamine => Nitrite. Hydroxylamine + H2O + 4 Ferricytochrome c <=> Nitrite + 4 Ferrocytochrome c + 5 H+ (R10164, EC 1.7.2.6). Catalysed by hydroxylamine dehydrogenase: SH412_000825.
  Nitrite => Ammonia. Ammonia + 3 NAD+ + 2 H2O <=> Nitrite + 3 NADH + 3 H+ (R00787, EC 1.7.1.15). Catalysed by nitrite reductase (NADH) large subunit: nirB (SH412_002164).

The pathway described above: Nitrogen cycle - Planctellipticum variicoloris
KEGG pathway pvar01310
Class: Pathway map
